A KEGG organism pathway
Organism: Staphylococcus aureus subsp. aureus JH9 (MRSA/VISA) (Prokaryotes > Bacteria > Bacilli > Staphylococcus)
Genes are placed on KEGG's reference pathway by orthology. The organism may not use every step.

Reaction sequence 1
1) D-Fructose 6-phosphate => D-Glucosamine 6-phosphate. L-Glutamine + D-Fructose 6-phosphate <=> L-Glutamate + D-Glucosamine 6-phosphate (R00768, EC 2.6.1.16). Catalysed by glutamine---fructose-6-phosphate transaminase (isomerizing): SaurJH9_2187.
2) D-Glucosamine 6-phosphate <=> alpha-D-Glucosamine 1-phosphate. alpha-D-Glucosamine 1-phosphate <=> D-Glucosamine 6-phosphate (R02060, EC 5.4.2.10). Catalysed by phosphoglucosamine mutase: SaurJH9_2193.
3) alpha-D-Glucosamine 1-phosphate => N-Acetyl-alpha-D-glucosamine 1-phosphate. Acetyl-CoA + alpha-D-Glucosamine 1-phosphate <=> CoA + N-Acetyl-alpha-D-glucosamine 1-phosphate (R05332, EC 2.3.1.157). Catalysed by bifunctional UDP-N-acetylglucosamine pyrophosphorylase / glucosamine-1-phosphate N-acetyltransferase: SaurJH9_0521.
4) N-Acetyl-alpha-D-glucosamine 1-phosphate => UDP-N-acetyl-alpha-D-glucosamine. UTP + N-Acetyl-alpha-D-glucosamine 1-phosphate <=> Diphosphate + UDP-N-acetyl-alpha-D-glucosamine (R00416, EC 2.7.7.23). Catalysed by bifunctional UDP-N-acetylglucosamine pyrophosphorylase / glucosamine-1-phosphate N-acetyltransferase: SaurJH9_0521.
5) UDP-N-acetyl-alpha-D-glucosamine => UDP-N-acetyl-3-(1-carboxyvinyl)-D-glucosamine. Phosphoenolpyruvate + UDP-N-acetyl-alpha-D-glucosamine <=> UDP-N-acetyl-3-(1-carboxyvinyl)-D-glucosamine + Orthophosphate (R00660, EC 2.5.1.7). Catalysed by UDP-N-acetylglucosamine 1-carboxyvinyltransferase: SaurJH9_2136, SaurJH9_2160.
6) UDP-N-acetyl-3-(1-carboxyvinyl)-D-glucosamine => UDP-N-acetylmuramate. UDP-N-acetylmuramate + NAD+ <=> UDP-N-acetyl-3-(1-carboxyvinyl)-D-glucosamine + NADH + H+ (R03191, EC 1.3.1.98). Catalysed by UDP-N-acetylmuramate dehydrogenase: SaurJH9_0762. Alternatively: UDP-N-acetylmuramate + NADP+ <=> UDP-N-acetyl-3-(1-carboxyvinyl)-D-glucosamine + NADPH + H+ (R03192, EC 1.3.1.98). Catalysed by UDP-N-acetylmuramate dehydrogenase: SaurJH9_0762.

Reaction sequence 2
1) alpha-D-Glucose => alpha-D-Glucose 6-phosphate. ATP + alpha-D-Glucose <=> ADP + alpha-D-Glucose 6-phosphate (R01786, EC 2.7.1.2). Catalysed by glucokinase: SaurJH9_1605.
2) alpha-D-Glucose 6-phosphate <=> D-Glucose 1-phosphate. D-Glucose 1-phosphate <=> alpha-D-Glucose 6-phosphate (R00959, EC 5.4.2.2). Catalysed by phosphoglucomutase: SaurJH9_2517.
3) D-Glucose 1-phosphate <=> UDP-glucose. UTP + D-Glucose 1-phosphate <=> Diphosphate + UDP-glucose (R00289, EC 2.7.7.9). Catalysed by UTP--glucose-1-phosphate uridylyltransferase: SaurJH9_2524.

Further reactions
- D-Fructose 6-phosphate <=> D-Mannose 6-phosphate. D-Mannose 6-phosphate <=> D-Fructose 6-phosphate (R00772, EC 5.3.1.8). Catalysed by mannose-6-phosphate isomerase: SaurJH9_2179, SaurJH9_2666.
- UDP-glucose <=> UDP-alpha-D-galactose (R00291, EC 5.1.3.2). Catalysed by UDP-glucose 4-epimerase: SaurJH9_0114.
- D-Glucosamine 6-phosphate => D-Fructose 6-phosphate. D-Glucosamine 6-phosphate + H2O <=> D-Fructose 6-phosphate + Ammonia (R00765, EC 3.5.99.6). Catalysed by glucosamine-6-phosphate deaminase: SaurJH9_0592.
- UDP-N-acetyl-alpha-D-glucosamine <=> UDP-N-acetyl-D-mannosamine (R00420, EC 5.1.3.14). Catalysed by UDP-N-acetylglucosamine 2-epimerase (non-hydrolysing): SaurJH9_0150, SaurJH9_2147.
- N-Acetyl-D-mannosamine 6-phosphate <=> N-Acetyl-D-glucosamine 6-phosphate. N-Acetyl-D-glucosamine 6-phosphate <=> N-Acetyl-D-mannosamine 6-phosphate (R02087, EC 5.1.3.9). Catalysed by N-acylglucosamine-6-phosphate 2-epimerase: SaurJH9_0301.
- N-Acetyl-D-glucosamine 6-phosphate => D-Glucosamine 6-phosphate. N-Acetyl-D-glucosamine 6-phosphate + H2O <=> D-Glucosamine 6-phosphate + Acetate (R02059, EC 3.5.1.25). Catalysed by N-acetylglucosamine-6-phosphate deacetylase: SaurJH9_0725.
- N-Acetyl-D-glucosamine => N-Acetyl-D-glucosamine 6-phosphate. Protein N(pi)-phospho-L-histidine + N-Acetyl-D-glucosamine <=> Protein histidine + N-Acetyl-D-glucosamine 6-phosphate (R05199, EC 2.7.1.193). Catalysed by sugar PTS system EIIA component: SaurJH9_1482; N-acetylglucosamine PTS system EIICBA or EIICB component: SaurJH9_1781.
- N-Acetylmuramic acid 6-phosphate <=> N-Acetyl-D-glucosamine 6-phosphate. (R)-Lactate + N-Acetyl-D-glucosamine 6-phosphate <=> N-Acetylmuramic acid 6-phosphate + H2O (R08555, EC 4.2.1.126). Catalysed by N-acetylmuramic acid 6-phosphate etherase: SaurJH9_0176.
- N-Acetylmuramate => N-Acetylmuramic acid 6-phosphate. N-Acetylmuramate + Protein N(pi)-phospho-L-histidine <=> N-Acetylmuramic acid 6-phosphate + Protein histidine (R08559, EC 2.7.1.192). Catalysed by sugar PTS system EIIA component: SaurJH9_1482.
- alpha-D-Glucose 6-phosphate <=> beta-D-Fructose 6-phosphate (R02740, EC 5.3.1.9). Catalysed by glucose-6-phosphate isomerase: SaurJH9_0962, SaurJH9_2766.
- alpha-D-Glucose 6-phosphate <=> D-Fructose 6-phosphate (R13199, EC 5.3.1.9). Catalysed by glucose-6-phosphate isomerase: SaurJH9_0962, SaurJH9_2766.
- D-Fructose => D-Fructose 6-phosphate. ATP + D-Fructose <=> ADP + D-Fructose 6-phosphate (R00760, EC 2.7.1.4). Catalysed by fructokinase: SaurJH9_2077.
- D-Glucose => alpha-D-Glucose 6-phosphate. Protein N(pi)-phospho-L-histidine + D-Glucose <=> Protein histidine + alpha-D-Glucose 6-phosphate (R02738, EC 2.7.1.199). Catalysed by sugar PTS system EIIA component: SaurJH9_1482; maltose/glucose PTS system EIICB component: SaurJH9_0227; glucose PTS system EIICBA or EIICB component: SaurJH9_0174, SaurJH9_2561.

This pathway is Amino sugar and nucleotide sugar metabolism - Staphylococcus aureus subsp. aureus JH9 (MRSA/VISA).
KEGG pathway saj00520
Class: Metabolism > Glycan biosynthesis and metabolism

Modules complete in this genome
- UDP-Glc biosynthesis, Glc => UDP-Glc (M00549)
- UDP-GlcNAc biosynthesis, prokaryotes, Fru-6P => UDP-GlcNAc (M00909)
- UDP-MurNAc biosynthesis, Fru-6P => UDP-MurNAc (M00995)
